AGORA2 Escherichia coli KTE85: Fructose and mannose metabolism
Organism: Escherichia coli KTE85
28 reactions and 62 genes.

1. alpha-D-mannosyl-3-phosphoglycerate phosphohydrolase (AMPGPH)
   2-(alpha-D-Mannosyl)-3-phosphoglycerate + H2O <=> H+ + 2(alpha-D-Mannosyl)-D-glycerate + phosphate  (cytosol)
   Genes: WP_001467942.1

2. D-Fructose 2-phosphate phosphatase (DF2PP)
   beta-D-Fructose 2-phosphate + H2O <=> D-Fructose + H+ + phosphate  (cytosol)
   Genes: WP_001538879.1

3. Hexokinase (D-Fructose:ATP) (HEX7), EC 2.7.1.1, 2.7.1.4
   ATP + D-Fructose => ADP + D-Fructose 6-phosphate + H+  (cytosol)

4. ADP:D-fructose-6-phosphate 1-phosphotransferase (ADP1P)
   ADP + D-Fructose 6-phosphate <=> AMP + D-Fructose 1,6-bisphosphate + H+  (cytosol)
   Genes: WP_000621622.1 or WP_001361791.1 or WGO_RS03515 or WGO_RS07205

5. mannitol-1-phosphate 5-dehydrogenase (M1PD), EC 1.1.1.17
   D-Mannitol 1-phosphate + NAD+ <=> D-Fructose 6-phosphate + H+ + NADH  (cytosol)
   Genes: (WP_071526771.1 or WP_071525843.1 or WGO_RS29630 or WGO_RS04335 or WP_001350425.1 or WGO_RS29635 or WP_071524622.1) or (WGO_RS29630 or WP_071525843.1 or WP_071526771.1 or WGO_RS29635 or WP_071524622.1 or WP_001350425.1 or WGO_RS04335)

6. Mannose-6-Phosphate Isomerase (MAN6PI), EC 5.3.1.8
   D-Mannose 6-phosphate <=> D-Fructose 6-phosphate  (cytosol)
   Genes: WGO_RS13015 or WP_001170679.1 or WGO_RS15780

7. sorbitol-6-phosphate dehydrogenase (SBTPD), EC 1.1.1.140
   NAD+ + D-Sorbitol 6-phosphate <=> D-Fructose 6-phosphate + H+ + NADH  (cytosol)
   Genes: (WP_001540415.1 or WGO_RS01850 or WGO_RS09115) or (WP_001540415.1 or WGO_RS01850 or WGO_RS09115)

8. Ketohexokinase (KHK), EC 2.7.1.3
   ATP + D-Fructose => ADP + D-Fructose 1-phosphate + H+  (cytosol)
   Genes: WGO_RS02100

9. D-Fructose 1-Phosphate D-Glyceraldehyde-3-Phosphate-Lyase (FBA2), EC 4.1.2.13
   D-Fructose 1-phosphate <=> Dihydroxyacetone phosphate + D-Glyceraldehyde  (cytosol)
   Genes: WGO_RS07995 or WP_000440772.1

10. L-fuculose 1-phosphate aldolase (FCLPA), EC 4.1.2.17
   L-Fuculose 1-phosphate <=> Dihydroxyacetone phosphate + (S)-lactaldehyde  (cytosol)
   Genes: (WGO_RS25155 or WGO_RS08615) or WGO_RS06755

11. Rhamnulose-1-phosphate aldolase (RMPA), EC 4.1.2.19
   L-Rhamnulose 1-phosphate <=> Dihydroxyacetone phosphate + (S)-lactaldehyde  (cytosol)
   Genes: WGO_RS02685 or WP_001540285.1

12. xylose isomerase (XYLI2), EC 5.3.1.5
   D-glucose <=> D-Fructose  (cytosol)
   Genes: (WP_001149592.1 or WGO_RS04510) or (WGO_RS01825 or WP_000789981.1)

13. ATP:erythritol 4-phosphotransferase (ETLPT)
   ATP + Erythritol <=> ADP + D-Erythritol 4-phosphate  (cytosol)
   Genes: WP_000136804.1 or WGO_RS02365 or WP_001538433.1

14. Fructose-2, 6-Bisphosphate 2-Phosphatase (FBP26), EC 3.1.3.46
   beta-D-fructofuranose 2,6-bisphosphate(4-) + H2O => D-Fructose 6-phosphate + phosphate  (cytosol)
   Genes: WGO_RS23225 or WGO_RS02285 or WGO_RS02270 or WGO_RS02280

15. L-fucose isomerase (FCI), EC 5.3.1.25
   L-fucose <=> L-fuculose  (cytosol)
   Genes: WGO_RS08605 or WP_000724164.1

16. L-fuculokinase (FCLK), EC 2.7.1.51
   ATP + L-fuculose => ADP + L-Fuculose 1-phosphate + H+  (cytosol)
   Genes: (WP_000808354.1 or WGO_RS08600) or WP_001171678.1

17. Fucokinase (FK), EC 2.7.1.52
   ATP + L-fucose => ADP + L-Fucose 1-phosphate + H+  (cytosol)
   Genes: WGO_RS12455 or WP_000091263.1

18. Hexokinase (D-Mannose:ATP) (HEX4), EC 2.7.1.1, 2.7.1.7
   ATP + D-Mannose => ADP + H+ + D-Mannose 6-phosphate  (cytosol)

19. Phosphomannomutase (PMANM), EC 5.4.2.8
   D-Mannose 1-phosphate <=> D-Mannose 6-phosphate  (cytosol)
   Genes: WGO_RS13255 or WGO_RS13025

20. Mannose-1-Phosphate Guanylyltransferase (GDP) (MAN1PT2), EC 2.7.7.22
   GDP + H+ + D-Mannose 1-phosphate => GDP-alpha-D-mannose(2-) + phosphate  (cytosol)
   Genes: WGO_RS13015 or WGO_RS13015

21. GDP-D-Mannose Dehydratase (GMAND), EC 4.2.1.47
   GDP-alpha-D-mannose(2-) => GDP-4-dehydro-6-deoxy-alpha-D-mannose(2-) + H2O  (cytosol)
   Genes: WGO_RS12990 or WP_000048190.1

22. GDP-L-Fucose Synthase (GFUCS), EC 1.1.1.271
   GDP-4-dehydro-6-deoxy-alpha-D-mannose(2-) + H+ + NADPH => GDP-L-fucose(2-) + NADP+  (cytosol)
   Genes: WGO_RS12995

23. Alpha-galactosidase (EC 3.2.1.22) (MANA4)
   H2O + mannotriose (beta-1,4) <=> D-Galactose + Melibiose  (cytosol)
   Genes: WGO_RS01280

24. mannitol 1 phosphatase (MNLP)
   H2O + D-Mannitol 1-phosphate => D-Mannitol + phosphate  (cytosol)
   Genes: WGO_RS19250

25. L-rhamnose isomerase (RMI), EC 5.3.1.14
   L-Rhamnose <=> L-Rhamnulose  (cytosol)
   Genes: (WGO_RS02680 or WP_001540286.1) or (WGO_RS02680 or WP_001540286.1)

26. rhamnulokinase (RMK), EC 2.7.1.5
   ATP + L-Rhamnulose => ADP + H+ + L-Rhamnulose 1-phosphate  (cytosol)
   Genes: WGO_RS02675 or WP_000144110.1

27. salicylaldehyde:NAD+ oxidoreductase (SCALDOR)
   H2O + NAD+ + Salicylaldehyde <=> 2 H+ + NADH + Salicylic acid, o-Hydroxybenzoic acid  (cytosol)
   Genes: WP_000799949.1 or WGO_RS05245 or WP_001289157.1

28. L-sorbose 1-phosphate reductase (SRBL1PR), EC 1.1.1.-
   NADPH + L-Sorbose 1-phosphate <=> NADP+ + D-Sorbitol 6-phosphate  (cytosol)
   Genes: WGO_RS01875 or WP_001540412.1 or WP_000853184.1

Genes: WP_000621622.1, WP_001361791.1, WGO_RS03515, WGO_RS07205, WP_001467942.1, WP_001538879.1, WP_000136804.1, WGO_RS02365, WP_001538433.1, WGO_RS07995, WP_000440772.1, WGO_RS23225, WGO_RS02285, WGO_RS02270, WGO_RS02280, WGO_RS08605, WP_000724164.1, WP_000808354.1, WGO_RS08600, WP_001171678.1, WGO_RS25155, WGO_RS08615, WGO_RS06755, WGO_RS12455, WP_000091263.1, WGO_RS12995, WGO_RS12990, WP_000048190.1, WGO_RS02100, WP_071526771.1, WP_071525843.1, WGO_RS29630, WGO_RS04335, WP_001350425.1, WGO_RS29635, WP_071524622.1, WGO_RS13015, WP_001170679.1, WGO_RS15780, WGO_RS01280, WGO_RS19250, WGO_RS13255, WGO_RS13025, WGO_RS02680, WP_001540286.1, WGO_RS02675, WP_000144110.1, WGO_RS02685, WP_001540285.1, WP_001540415.1, WGO_RS01850, WGO_RS09115, WP_000799949.1, WGO_RS05245, WP_001289157.1, WGO_RS01875, WP_001540412.1, WP_000853184.1, WP_001149592.1, WGO_RS04510, WGO_RS01825, WP_000789981.1